# Cardiolipin Biosynthesis CL(i-14:0/i-14:0/16:0/23:0) (SMP0504539)

Organism: Mus musculus
Category: Metabolite Pathway / Metabolic

## Summary
Cardiolipin (CL) is an important component of the inner mitochondrial membrane where it constitutes about 20% of the total lipid composition. It is essential for the optimal function of numerous enzymes that are involved in mitochondrial energy metabolism (Wikipedia). Cardiolipin biosynthesis occurs mainly in the mitochondria, but there also exists an alternative synthesis route for CDP-diacylglycerol that takes place in the endoplasmic reticulum. This second route may supplement this pathway. All membrane-localized enzymes are coloured dark green in the image. First, dihydroxyacetone phosphate (or glycerone phosphate) from glycolysis is used by the cytosolic enzyme glycerol-3-phosphate dehydrogenase [NAD(+)] to synthesize sn-glycerol 3-phosphate. Second, the mitochondrial outer membrane enzyme glycerol-3-phosphate acyltransferase esterifies an acyl-group to the sn-1 position of sn-glycerol 3-phosphate to form 1-acyl-sn-glycerol 3-phosphate (lysophosphatidic acid or LPA). Third, the enzyme 1-acyl-sn-glycerol-3-phosphate acyltransferase converts LPA into phosphatidic acid (PA or 1,2-diacyl-sn-glycerol 3-phosphate) by esterifying an acyl-group to the sn-2 position of the glycerol backbone. PA is then transferred to the inner mitochondrial membrane to continue cardiolipin synthesis. Fourth, magnesium-dependent phosphatidate cytidylyltransferase catalyzes the conversion of PA into CDP-diacylglycerol. Fifth, CDP-diacylglycerol--glycerol-3-phosphate 3-phosphatidyltransferase synthesizes phosphatidylglycerophosphate (PGP). Sixth, phosphatidylglycerophosphatase and protein-tyrosine phosphatase dephosphorylates PGP to form phosphatidylglycerol (PG). Last, cardiolipin synthase catalyzes the synthesis of cardiolipin by transferring a phosphatidyl group from a second CDP-diacylglycerol to PG. It requires a divalent metal cation cofactor.

## Reactions among these elements
1. Dihydroxyacetone phosphate + NADH => Glycerol 3-phosphate + NAD; enzyme: Glycerol-3-phosphate dehydrogenase [NAD(+)], cytoplasmic (Gpd1)
2. Isotetradecanoyl-CoA + Glycerol 3-phosphate => Coenzyme A + LysoPA(i-14:0/0:0); enzyme: Glycerol-3-phosphate acyltransferase
3. LysoPA(i-14:0/0:0) + Isotetradecanoyl-CoA => PA(i-14:0/i-14:0) + Coenzyme A; enzyme: 1-Acyl-sn-glycerol-3-phosphate acyltransferase epsilon
4. Cytidine triphosphate + PA(i-14:0/i-14:0) => Pyrophosphate + CDP-DG(i-14:0/i-14:0); enzyme: Phosphatidate cytidylyltransferase 2
5. CDP-DG(i-14:0/i-14:0) + Glycerol 3-phosphate => PGP(i-14:0/i-14:0) + Cytidine monophosphate; enzyme: CDP-diacylglycerol--glycerol-3-phosphate 3-phosphatidyltransferase, mitochondrial

## Proteins
Glycerol-3-phosphate dehydrogenase [NAD(+)], cytoplasmic (Gpd1, P13707); Glycerol-3-phosphate dehydrogenase [NAD(+)], cytoplasmic (Gpd1, Q5DTS5); 1-Acyl-sn-glycerol-3-phosphate acyltransferase epsilon (Agpat5, Q9D1E8); 1-acyl-sn-glycerol-3-phosphate acyltransferase epsilon (Agpat5, Q8CGN6); Phosphatidate cytidylyltransferase 2 (Cds2, Q99L43); Phosphatidate cytidylyltransferase 2 (Cds2, Q6NSU1); CDP-diacylglycerol--glycerol-3-phosphate 3-phosphatidyltransferase, mitochondrial (Pgs1, Q8BHF7); CDP-diacylglycerol--glycerol-3-phosphate 3-phosphatidyltransferase, mitochondrial (Pgs1, Q8R4R7); Phosphatidylglycerophosphatase and protein-tyrosine phosphatase 1 (Ptpmt1, Q66GT5); Phosphatidylglycerophosphatase and protein-tyrosine phosphatase 1 (Ptpmt1, Q9D622); Glycerol-3-phosphate acyltransferase; Cardiolipin synthase

## Genes in the diagram
Gpam, Crls1

## Metabolites
CDP-DG(i-14:0/i-14:0); Coenzyme A; Cytidine monophosphate; Cytidine triphosphate; Dihydroxyacetone phosphate; Glycerol 3-phosphate; Hydrogen Ion; Isotetradecanoyl-CoA; LysoPA(i-14:0/0:0); NAD; NADH; PA(i-14:0/i-14:0); PG(16:0/16:0); PGP(i-14:0/i-14:0); Phosphate; Pyrophosphate; Water

## References
PMID 3027100, PMID 3755721, PMID 3015943, PMID 1721057, PMID 16682971, PMID 16141072